Sulfur metabolism - Salmonella enterica subsp. enterica serovar Typhimurium ST4/74
KEGG pathway seb00920
Organism: Salmonella enterica subsp. enterica serovar Typhimurium ST4/74 (Prokaryotes > Bacteria > Enterobacteria > Salmonella)
The steps and any description are KEGG's general ones. This genome's genes are matched to them by orthology.
Class: Metabolism > Energy metabolism

Sulfur is an essential element for life and the metabolism of organic sulfur compounds plays an important role in the global sulfur cycle. Sulfur occurs in various oxidation states ranging from +6 in sulfate to -2 in sulfide (H2S). Sulfate reduction can occur in both an energy consuming assimilatory pathway and an energy producing dissimilatory pathway. The assimilatory pathway, which is found in a wide range of organisms, produces reduced sulfur compounds for the biosynthesis of S-containing amino acids and does not lead to direct excretion of sulfide. In the dissimilatory pathway, which is restricted to obligatory anaerobic bacterial and archaeal lineages, sulfate (or sulfur) is the terminal electron acceptor of the respiratory chain producing large quantities of inorganic sulfide. Both pathways start from the activation of sulfate by reaction with ATP to form adenylyl sulfate (APS). In the assimilatory pathway APS is converted to 3'-phosphoadenylyl sulfate (PAPS) and then reduced to sulfite, and sulfite is further reduced to sulfide by the assimilatory sulfite reductase. In the dissimilatory pathway APS is directly reduced to sulfite, and sulfite is further reduced to sulfide by the dissimilatory sulfite reductase. The capacity for oxidation of sulfur is quite widespread among bacteria and archaea, comprising phototrophs and chemolithoautotrophs. The SOX (sulfur-oxidation) system is a well-known sulfur oxidation pathway and is found in both photosynthetic and non-photosynthetic sulfur-oxidizing bacteria. Green sulfur bacteria and purple sulfur bacteria carry out anoxygenic photosynthesis with reduced sulfur compounds such as sulfide and elemental sulfur, as well as thiosulfate (in some species with the SOX system), as the electron donor for photoautotrophic growth. In some chemolithoautotrophic sulfur oxidizers (such as Thiobacillus denitrificans), it has been suggested that dissimilatory sulfur reduction enzymes operate in the reverse direction, forming a sulfur oxidation pathway from sulfite to APS and then to sulfate.

Assimilatory sulfate reduction, sulfate => H2S (module M00176, complete in this genome):
Step 1: Sulfate <=> Adenylyl sulfate. ATP + Sulfate <=> Diphosphate + Adenylyl sulfate (R00529, EC 2.7.7.4). Catalysed by sulfate adenylyltransferase subunit 1: cysN (STM474_3074); sulfate adenylyltransferase subunit 2: cysD (STM474_3075).
Step 2: Adenylyl sulfate => 3'-Phosphoadenylyl sulfate. ATP + Adenylyl sulfate <=> ADP + 3'-Phosphoadenylyl sulfate (R00509, EC 2.7.1.25). Catalysed by adenylylsulfate kinase: cysC (STM474_3073).
Step 3: 3'-Phosphoadenylyl sulfate => Sulfite. Thioredoxin + 3'-Phosphoadenylyl sulfate <=> Thioredoxin disulfide + Sulfite + Adenosine 3',5'-bisphosphate (R02021, EC 1.8.4.8). Catalysed by phosphoadenosine phosphosulfate reductase: cysH (STM474_3088).
Step 4: Sulfite <=> Hydrogen sulfide. Hydrogen sulfide + 3 NADP+ + 3 H2O <=> Sulfite + 3 NADPH + 3 H+ (R00858, EC 1.8.1.2). Catalysed by sulfite reductase (NADPH) flavoprotein alpha-component: cysJ (STM474_3090); sulfite reductase (NADPH) hemoprotein beta-component: cysI (STM474_3089); anaerobic sulfite reductase subunit C: asrC (STM474_2654); anaerobic sulfite reductase subunit A: asrA (STM474_2652); anaerobic sulfite reductase subunit B: asrB (STM474_2653).

Cysteine biosynthesis, serine => cysteine (module M00021, complete in this genome):
Step 1: L-Serine => O-Acetyl-L-serine. L-Serine + Acetyl-CoA <=> O-Acetyl-L-serine + CoA (R00586, EC 2.3.1.30). Catalysed by serine O-acetyltransferase: cysE (STM474_3872).
Step 2: O-Acetyl-L-serine + Hydrogen sulfide => L-Cysteine. O-Acetyl-L-serine + Hydrogen sulfide <=> L-Cysteine + Acetate (R00897, EC 2.5.1.47). Catalysed by cysteine synthase: cysK (STM474_2532).

Further reactions:
- 3'-Phosphoadenylyl sulfate => Adenylyl sulfate. 3'-Phosphoadenylyl sulfate + H2O <=> Adenylyl sulfate + Orthophosphate (R00508, EC 3.1.3.7). Catalysed by 3'(2'), 5'-bisphosphate nucleotidase: cysQ (STM474_4601).
- Sulfite <=> Hydrogen sulfide. Sulfite + 3 NADH + 3 H+ <=> Hydrogen sulfide + 3 NAD+ + 3 H2O (R10146). Catalysed by anaerobic sulfite reductase subunit C: asrC; anaerobic sulfite reductase subunit A: asrA; anaerobic sulfite reductase subunit B: asrB.
- O-Succinyl-L-homoserine + Hydrogen sulfide => Succinate + L-Homocysteine. O-Succinyl-L-homoserine + Hydrogen sulfide <=> L-Homocysteine + Succinate (R01288, EC 2.5.1.48). Catalysed by cystathionine gamma-synthase: metB (STM474_4284).
- Dimethyl sulfoxide => Dimethyl sulfide. Dimethyl sulfide + Menaquinone + H2O <=> Dimethyl sulfoxide + Menaquinol (R09501, EC 1.8.5.3). Catalysed by anaerobic dimethyl sulfoxide reductase subunit A: dmsA (STM474_0951), STM474_4501; anaerobic dimethyl sulfoxide reductase subunit B: dmsB (STM474_0952), dmsb (STM474_1507), STM474_4502; anaerobic dimethyl sulfoxide reductase subunit C: dmsC (STM474_0953), dmsC (STM474_4503).
- Thiosulfate => Sulfite. Thiosulfate + Cyanide ion <=> Sulfite + Thiocyanate (R01931, EC 2.8.1.1). Catalysed by thiosulfate/3-mercaptopyruvate sulfurtransferase: sseA (STM474_2635); thiosulfate sulfurtransferase: glpE (STM474_3692); thiosulfate sulfurtransferase: pspe (STM474_1699).
- Thiosulfate <=> Hydrogen sulfide + Sulfite. Thiosulfate + Menaquinol <=> Sulfite + Hydrogen sulfide + Menaquinone (R10149, EC 1.8.5.5). Catalysed by thiosulfate reductase / polysulfide reductase chain A: phsA (STM474_2150); thiosulfate reductase electron transport protein: phsB (STM474_2149); thiosulfate reductase cytochrome b subunit: phsC (STM474_2148).
- Tetrathionate => Thiosulfate. Tetrathionate + 2 e- <=> 2 Thiosulfate (R10150). Catalysed by tetrathionate reductase subunit A: ttrA (STM474_1388); tetrathionate reductase subunit B: ttrB (STM474_1390); tetrathionate reductase subunit C: ttrC (STM474_1389).
- L-Homoserine => O-Succinyl-L-homoserine. Succinyl-CoA + L-Homoserine <=> CoA + O-Succinyl-L-homoserine (R01777, EC 2.3.1.46). Catalysed by homoserine O-succinyltransferase/O-acetyltransferase: metA (STM474_4371).

Other genes on the map:
- cysP (STM474_2547): thiosulfate transporter subunit [K02048]
- sbp (STM474_4245): sulfate-binding protein [K23163]
- cysT (STM474_2546): sulfate ABC transporter, permease protein CysT [K02046]
- cysW (STM474_2545): sulfate/thiosulfate transporter permease subunit [K02047]
- cysA (STM474_2544): sulfate/thiosulfate transporter subunit [K02045; EC 7.3.2.3]

Compounds on the reference map, across all species:
Acetate; Succinate; 3'-Phosphoadenylyl sulfate; Adenosine 3',5'-bisphosphate; Sulfate; L-Serine; L-Methionine; Acetaldehyde; Sulfur; Sulfite; L-Cysteine; L-Homocysteine; Propanoate; Adenylyl sulfate; Taurine; L-Homoserine; Hydrogen sulfide; Thiosulfate; Methanethiol; Acrylic acid; Dimethyl sulfide; Propenoyl-CoA; O-Acetyl-L-serine; 3-Hydroxypropanoate; O-Succinyl-L-homoserine; 4-Methylthio-2-oxobutanoic acid; Trithionate; Tetrathionate; S-Methyl-L-methionine; 2-(Methylthio)ethanesulfonate; S,S-Dimethyl-beta-propiothetin; 3-(Methylthio)propanoate; Dimethyl sulfone; Dimethyl sulfoxide; Methanesulfonic acid; Alkanesulfonate; S-Sulfanylglutathione; Polysulfide; 3-(Methylthio)propanoyl-CoA; 3-(Methylthio)acryloyl-CoA; (2R)-2-Hydroxy-4-(methylsulfanyl)butanoate; (2R)-4-(Dimethylsulfaniumyl)-2-hydroxybutanoate; Protein-trisulfide; 3-Aminopropyl(dimethyl)sulfanium; 3-Dimethylsulfoniopropionaldehyde

Modules complete in this genome:
- Cysteine biosynthesis, serine => cysteine (M00021)
- Assimilatory sulfate reduction, sulfate => H2S (M00176)

Related pathways:
- Glycine, serine and threonine metabolism; Cysteine and methionine metabolism; Propanoate metabolism; Methane metabolism; Other carbon fixation pathways
